Achromobacter xylosoxidans GCA_001298895.1 (cristalzucsd/Achromobacter_xylosoxidans): Transport, Inner Membrane (part 1 of 2)
Organism: Achromobacter xylosoxidans
251 reactions and 212 genes.
The model file names no subsystems; reactions are grouped by the subsystem or pathway that their identifiers have in BiGG, VMH, KEGG or MetaCyc, so a group may be only a fragment of its pathway.

reaction | equation | compartment | EC | gene rule | PMID
Sucrose transport via PEP:Pyr  (periplasm) | Phosphoenolpyruvate [cytoplasm] + Sucrose [periplasm] => Pyruvate [cytoplasm] + Sucrose 6-phosphate [cytoplasm] | several | - | G_CUI74690__46__1 | -
Pyruvate reversible transport via proton symport (periplasm) | Pyruvate [periplasm] + H+ [periplasm] <=> H+ [cytoplasm] + Pyruvate [cytoplasm] | several | - | - | -
Taurine transport via ABC system (periplasm) | ATP [cytoplasm] + H2O [cytoplasm] + Taurine [periplasm] => H+ [cytoplasm] + ADP [cytoplasm] + Phosphate [cytoplasm] + Taurine [cytoplasm] | several | 3.6.3.36 | G_CUI73842__46__1 or G_CUI73883__46__1 or G_CUI34502__46__1 or G_CUI59440__46__1 or G_CUI59428__46__1 | -
2-oxoglutarate reversible transport via symport (periplasm) | H+ [periplasm] + 2-Oxoglutarate [periplasm] <=> 2-Oxoglutarate [cytoplasm] + H+ [cytoplasm] | several | - | G_CUI37277__46__1 or G_CUI37277__46__1 or G_CUI92606__46__1 | -
Trehalose transport via PEP:Pyr PTS (periplasm) | Phosphoenolpyruvate [cytoplasm] + Trehalose [periplasm] => Alpha,alpha'-Trehalose 6-phosphate [cytoplasm] + Pyruvate [cytoplasm] | several | 2.7.1.69 | G_CUI67081__46__1 | -
L-valine transport via ABC system (periplasm) | L-Valine [periplasm] + ATP [cytoplasm] + H2O [cytoplasm] => H+ [cytoplasm] + ADP [cytoplasm] + Phosphate [cytoplasm] + L-Valine [cytoplasm] | several | - | (G_CUI55406__46__1 or G_CUI63040__46__1 or G_CUI63040__46__1 or G_CUI65331__46__1 or G_CUI38712__46__1 or G_CUJ41122__46__1 or G_CUJ46627__46__1) and (G_CUI63061__46__1 or G_CUI65350__46__1 or G_CUI38689__46__1 or G_CUJ30475__46__1 or G_CUJ41134__46__1 or G_CUJ46610__46__1) and (G_CUI63080__46__1 or G_CUI38661__46__1 or G_CUJ41149__46__1) and (G_CUI63099__46__1 or G_CUI38639__46__1 or G_CUJ41163__46__1) and (G_CUI63118__46__1 or G_CUI63349__46__1) | -
Acetoacetate transport via proton symport  (periplasm) | H+ [periplasm] + Acetoacetate [periplasm] <=> H+ [cytoplasm] + Acetoacetate [cytoplasm] | several | - | G_CUJ40912__46__1 | -
N-acetyl-D-mannosamine transport via PTS  (periplasm) | Phosphoenolpyruvate [cytoplasm] + N-Acetyl-D-mannosamine [periplasm] => N-Acetyl-D-mannosamine 6-phosphate [cytoplasm] + Pyruvate [cytoplasm] | several | - | - | -
Na+/Acetate symport (periplasm) | Sodium [periplasm] + Acetate [periplasm] => Acetate [cytoplasm] + Sodium [cytoplasm] | several | - | G_CUJ05877__46__1 | -
Acetate reversible transport via proton symport (periplasm) | H+ [periplasm] + Acetate [periplasm] <=> Acetate [cytoplasm] + H+ [cytoplasm] | several | - | G_CUJ25793__46__1 | -
Adenine transport via proton symport (reversible) (periplasm) | H+ [periplasm] + Adenine [periplasm] <=> H+ [cytoplasm] + Adenine [cytoplasm] | several | - | G_CUI88263__46__1 or G_CUI66149__46__1 or G_CUI66149__46__1 | -
CO2 transporter via diffusion (periplasm) | CO2 [periplasm] <=> CO2 [cytoplasm] | several | - | none (spontaneous) | -
L-alanine transport via ABC system (periplasm) | ATP [cytoplasm] + H2O [cytoplasm] + L-Alanine [periplasm] => H+ [cytoplasm] + ADP [cytoplasm] + Phosphate [cytoplasm] + L-Alanine [cytoplasm] | several | - | (G_CUI55406__46__1 or G_CUI63040__46__1 or G_CUI63040__46__1 or G_CUI65331__46__1 or G_CUI38712__46__1 or G_CUJ41122__46__1 or G_CUJ46627__46__1) and (G_CUI63061__46__1 or G_CUI65350__46__1 or G_CUI38689__46__1 or G_CUJ30475__46__1 or G_CUJ41134__46__1 or G_CUJ46610__46__1) and (G_CUI63080__46__1 or G_CUI38661__46__1 or G_CUJ41149__46__1) and (G_CUI63099__46__1 or G_CUI38639__46__1 or G_CUJ41163__46__1) and (G_CUI63118__46__1 or G_CUI63349__46__1) | -
L-ascorbate transport via PEP:Pyr PTS (periplasm) | Phosphoenolpyruvate [cytoplasm] + L-Ascorbate [periplasm] => L-ascorbate-6-phosphate [cytoplasm] + Pyruvate [cytoplasm] | several | - | G_CUJ11312__46__1 | -
L-aspartate transport via ABC system (periplasm) | ATP [cytoplasm] + L-Aspartate [periplasm] + H2O [cytoplasm] => H+ [cytoplasm] + L-Aspartate [cytoplasm] + ADP [cytoplasm] + Phosphate [cytoplasm] | several | 3.6.3.21 | (G_CUJ24605__46__1 or G_CUJ33641__46__1) and (G_CUJ24633__46__1 or G_CUJ33607__46__1 or G_CUI75002__46__1 or G_CUJ26430__46__1 or G_CUI88171__46__1 or G_CUJ22492__46__1) and (G_CUJ24618__46__1 or G_CUJ33623__46__1 or G_CUJ47517__46__1 or G_CUI59705__46__1) and G_CUJ24585__46__1 | -
L-aspartate uptake via facillitated diffusion | L-Aspartate [periplasm] <=> L-Aspartate [cytoplasm] | several | - | G_CUJ30494__46__1 | -
L-aspartate transport in via proton symport (periplasm) | H+ [periplasm] + L-Aspartate [periplasm] => H+ [cytoplasm] + L-Aspartate [cytoplasm] | several | - | G_CUI79276__46__1 | -
Guanine transport via diffusion (periplasm) | Guanine [periplasm] <=> Guanine [cytoplasm] | several | - | G_CUI66149__46__1 | -
Aspartate transport via proton symport (2 H) (periplasm) | 2 H+ [periplasm] + L-Aspartate [periplasm] => 2 H+ [cytoplasm] + L-Aspartate [cytoplasm] | several | - | G_CUI79276__46__1 | -
Hypoxanthine transport (periplasm) | Hypoxanthine [periplasm] <=> Hypoxanthine [cytoplasm] | several | - | G_CUI66149__46__1 | -
Nicotinic acid uptake (periplasm) | Nicotinate [periplasm] => Nicotinate [cytoplasm] | several | - | - | -
Carnitine/butyrobetaine antiporter (periplasm) | Gamma-butyrobetaine [cytoplasm] + L-Carnitine [periplasm] => Gamma-butyrobetaine [periplasm] + L-Carnitine [cytoplasm] | several | - | G_CUI47996__46__1 | -
D-fructose transport via PEP:Pyr PTS (periplasm) | Phosphoenolpyruvate [cytoplasm] + D-Fructose [periplasm] => D-Fructose 1-phosphate [cytoplasm] + Pyruvate [cytoplasm] | several | - | G_CUJ11312__46__1 and G_CUJ11331__46__1 | -
Fumarate transport via proton symport (2 H) (periplasm) | Fumarate [periplasm] + 2 H+ [periplasm] => 2 H+ [cytoplasm] + Fumarate [cytoplasm] | several | - | G_CUI79276__46__1 | -
Fumarate transport via diffusion in (periplasm) | Fumarate [periplasm] <=> Fumarate [cytoplasm] | several | - | G_CUJ30494__46__1 | -
Succinate:fumarate antiporter (periplasm) | Fumarate [periplasm] + Succinate [cytoplasm] <=> Succinate [periplasm] + Fumarate [cytoplasm] | several | - | - | -
Succinate transport via proton symport (2 H) (periplasm) | 2 H+ [periplasm] + Succinate [periplasm] => 2 H+ [cytoplasm] + Succinate [cytoplasm] | several | - | G_CUI79276__46__1 or G_CUJ26659__46__1 | -
Tartrate/succinate antiporter (periplasm) | L-tartrate [periplasm] + Succinate [cytoplasm] <=> L-tartrate [cytoplasm] + Succinate [periplasm] | several | - | G_CUJ21935__46__1 | -
Succinate:malate antiporter (periplasm) | L-Malate [periplasm] + Succinate [cytoplasm] <=> Succinate [periplasm] + L-Malate [cytoplasm] | several | - | - | -
Succinate transport via diffusion in (periplasm) | Succinate [periplasm] <=> Succinate [cytoplasm] | several | - | G_CUJ30494__46__1 | -
Citrate transport via succinate antiport (periplasm) | Citrate [periplasm] + Succinate [cytoplasm] => Succinate [periplasm] + Citrate [cytoplasm] | several | - | G_CUJ21935__46__1 | -
Cytosine transport in via proton symport (periplasm) | H+ [periplasm] + Cytosine [periplasm] => H+ [cytoplasm] + Cytosine [cytoplasm] | several | - | - | -
Acetaldehyde reversible transport (periplasm) | Acetaldehyde [periplasm] <=> Acetaldehyde [cytoplasm] | several | - | none (spontaneous) | -
2-dehydro-3-deoxy-D-gluconate transport via proton symport, reversible (periplasm) | H+ [periplasm] + 2-Dehydro-3-deoxy-D-gluconate [periplasm] <=> 2-Dehydro-3-deoxy-D-gluconate [cytoplasm] + H+ [cytoplasm] | several | - | G_CUJ02453__46__1 | -
Butanesulfonate transport via ABC system (periplasm) | ATP [cytoplasm] + Butanesulfonate [periplasm] + H2O [cytoplasm] => H+ [cytoplasm] + ADP [cytoplasm] + Phosphate [cytoplasm] + Butanesulfonate [cytoplasm] | several | - | (G_CUI99480__46__1 and G_CUI99581__46__1 and G_CUI99618__46__1) or (G_CUI73842__46__1 and G_CUI73883__46__1 and (G_CUI73863__46__1 or G_CUI73863__46__1)) | -
Butyrate transport via proton symport, reversible (periplasm) | H+ [periplasm] + Butyrate (n-C4:0) [periplasm] <=> H+ [cytoplasm] + Butyrate (n-C4:0) [cytoplasm] | several | - | G_CUJ40912__46__1 | -
Enterochelin transport (secretion) | H+ [periplasm] + Enterochelin [cytoplasm] => H+ [cytoplasm] + Enterochelin [periplasm] | several | - | G_CUJ16160__46__1 | -
Sulfoacetate transport via ABC system (periplasm) | ATP [cytoplasm] + Sulfoacetate [periplasm] + H2O [cytoplasm] => H+ [cytoplasm] + Sulfoacetate [cytoplasm] + ADP [cytoplasm] + Phosphate [cytoplasm] | several | - | (G_CUI99480__46__1 and G_CUI99581__46__1 and G_CUI99618__46__1) or G_CUI59440__46__1 or G_CUI59428__46__1 | -
L-carnitine/D-carnitine antiporter (periplasm) | L-Carnitine [periplasm] + D-Carnitine [cytoplasm] => D-Carnitine [periplasm] + L-Carnitine [cytoplasm] | several | - | G_CUI47996__46__1 | -
Phenylacetaldehyde reversible transport via proton symport (periplasm) | H+ [periplasm] + Phenylacetaldehyde [periplasm] <=> H+ [cytoplasm] + Phenylacetaldehyde [cytoplasm] | several | - | - | -
Isethionate transport via ABC system (periplasm) | Isethionic acid [periplasm] + ATP [cytoplasm] + H2O [cytoplasm] => H+ [cytoplasm] + ADP [cytoplasm] + Phosphate [cytoplasm] + Isethionic acid [cytoplasm] | several | - | (G_CUI73842__46__1 and G_CUI73883__46__1 and (G_CUI73863__46__1 or G_CUI73863__46__1)) or (G_CUI99480__46__1 and G_CUI99581__46__1 and G_CUI99618__46__1) or G_CUI59440__46__1 | -
Na+/myo-inositol symporter (periplasm) | Sodium [periplasm] + Myo-Inositol [periplasm] => Myo-Inositol [cytoplasm] + Sodium [cytoplasm] | several | - | - | -
Methanesulfonate transport via ABC system (periplasm) | ATP [cytoplasm] + H2O [cytoplasm] + Methanesulfonate [periplasm] => H+ [cytoplasm] + ADP [cytoplasm] + Phosphate [cytoplasm] + Methanesulfonate [cytoplasm] | several | - | (G_CUI99480__46__1 and G_CUI99581__46__1 and G_CUI99618__46__1) or G_CUI59428__46__1 or G_CUI59440__46__1 | -
Formaldehyde transport via diffusion (periplasm) | Formaldehyde [periplasm] <=> Formaldehyde [cytoplasm] | several | - | none (spontaneous) | -
Shikimate transport in via proton symport (periplasm) | H+ [periplasm] + Shikimate [periplasm] => H+ [cytoplasm] + Shikimate [cytoplasm] | several | - | G_CUI85279__46__1 | -
L-lactate reversible transport via proton symport (periplasm) | H+ [periplasm] + L-Lactate [periplasm] <=> H+ [cytoplasm] + L-Lactate [cytoplasm] | several | - | - | -
Malate transport via proton symport (2 H) (periplasm) | 2 H+ [periplasm] + L-Malate [periplasm] => 2 H+ [cytoplasm] + L-Malate [cytoplasm] | several | - | G_CUI79276__46__1 | -
Malate transport via proton symport (3 H) (periplasm) | 3 H+ [periplasm] + L-Malate [periplasm] => 3 H+ [cytoplasm] + L-Malate [cytoplasm] | several | - | G_CUJ04315__46__1 or G_CUI92124__46__1 or G_CUJ04888__46__1 or G_CUJ15527__46__1 or G_CUI73507__46__1 | -
2-O-alpha-mannosyl-D-glycerate transport via PEP:Pyr PTS (periplasm) | Phosphoenolpyruvate [cytoplasm] + 2(alpha-D-Mannosyl)-D-glycerate [periplasm] => 2(alpha-D-Mannosyl-6-phosphate)-D-glycerate [cytoplasm] + Pyruvate [cytoplasm] | several | - | G_CUJ22152__46__1 and G_CUJ11312__46__1 | -
Mannitol transport via PEP:Pyr PTS (periplasm) | Phosphoenolpyruvate [cytoplasm] + D-Mannitol [periplasm] => D-Mannitol 1-phosphate [cytoplasm] + Pyruvate [cytoplasm] | several | - | G_CUJ11312__46__1 | -
NMN permease (periplasm) | NMN [periplasm] => NMN [cytoplasm] | several | - | G_CUI86673__46__1 or G_CUI53623__46__1 | -
Pantothenate sodium symporter (periplasm) | (R)-Pantothenate [periplasm] + Sodium [periplasm] => (R)-Pantothenate [cytoplasm] + Sodium [cytoplasm] | several | - | - | -
D-methionine transport via ABC system (periplasm) | ATP [cytoplasm] + H2O [cytoplasm] + D-Methionine [periplasm] => H+ [cytoplasm] + D-Methionine [cytoplasm] + ADP [cytoplasm] + Phosphate [cytoplasm] | several | - | ((G_CUI99660__46__1 or G_CUI99500__46__1 or G_CUJ20801__46__1 or G_CUI62738__46__1 or G_CUI35815__46__1 or G_CUJ43377__46__1 or G_CUJ21992__46__1) and (G_CUI99536__46__1 or G_CUJ20766__46__1 or G_CUJ20766__46__1)) or G_CUI99519__46__1 or G_CUJ20784__46__1 or G_CUI35853__46__1 | -
L-idonate transport via proton symport, reversible (periplasm) | H+ [periplasm] + L-Idonate [periplasm] <=> H+ [cytoplasm] + L-Idonate [cytoplasm] | several | 3.6.3 | G_CUJ15253__46__1 | -
L-isoleucine transport via ABC system (periplasm) | ATP [cytoplasm] + L-Isoleucine [periplasm] + H2O [cytoplasm] => H+ [cytoplasm] + ADP [cytoplasm] + Phosphate [cytoplasm] + L-Isoleucine [cytoplasm] | several | - | (G_CUI55406__46__1 or G_CUI63040__46__1 or G_CUI63040__46__1 or G_CUI65331__46__1 or G_CUI38712__46__1 or G_CUJ41122__46__1 or G_CUJ46627__46__1) and (G_CUI63061__46__1 or G_CUI65350__46__1 or G_CUI38689__46__1 or G_CUJ30475__46__1 or G_CUJ41134__46__1 or G_CUJ46610__46__1) and (G_CUI63080__46__1 or G_CUI38661__46__1 or G_CUJ41149__46__1) and (G_CUI63099__46__1 or G_CUI38639__46__1 or G_CUJ41163__46__1) and (G_CUI63118__46__1 or G_CUI63349__46__1) | -
Indole transport via proton symport, irreversible (periplasm) | H+ [cytoplasm] + Indole [cytoplasm] => H+ [periplasm] + Indole [periplasm] | several | - | G_CUI83531__46__1 and G_CUI83548__46__1 and G_CUI96360__46__1 | -
L-proline transport via ABC system (periplasm) | ATP [cytoplasm] + L-Proline [periplasm] + H2O [cytoplasm] => H+ [cytoplasm] + ADP [cytoplasm] + Phosphate [cytoplasm] + L-Proline [cytoplasm] | several | - | G_CUJ30334__46__1 and G_CUJ30348__46__1 | -
Putrescine transport via ABC system (periplasm) | Putrescine [periplasm] + ATP [cytoplasm] + H2O [cytoplasm] => H+ [cytoplasm] + ADP [cytoplasm] + Phosphate [cytoplasm] + Putrescine [cytoplasm] | several | 3.6.3.31 | (G_CUI57370__46__1 and G_CUI57391__46__1 and G_CUI57353__46__1 and G_CUI57413__46__1) or (G_CUJ45224__46__1 and (G_CUJ45215__46__1 or G_CUI65664__46__1) and G_CUJ45191__46__1 and G_CUJ45203__46__1) | -
Putrescine/ornithine antiporter (periplasm) | Putrescine [periplasm] + Ornithine [cytoplasm] <=> Ornithine [periplasm] + Putrescine [cytoplasm] | several | - | G_CUJ40156__46__1 | -
Ornithine transport via ABC system (periplasm) | ATP [cytoplasm] + Ornithine [periplasm] + H2O [cytoplasm] => H+ [cytoplasm] + ADP [cytoplasm] + Phosphate [cytoplasm] + Ornithine [cytoplasm] | several | 3.6.3.21 | G_CUI39035__46__1 and G_CUJ37573__46__1 and G_CUJ37563__46__1 | -
L-carnitine transport via ABC system (periplasm) | ATP [cytoplasm] + L-Carnitine [periplasm] + H2O [cytoplasm] => H+ [cytoplasm] + ADP [cytoplasm] + Phosphate [cytoplasm] + L-Carnitine [cytoplasm] | several | - | G_CUJ30334__46__1 and G_CUJ30348__46__1 | -
Crotonobetaine transport via ABC system (periplasm) | Crotonobetaine [periplasm] + ATP [cytoplasm] + H2O [cytoplasm] => H+ [cytoplasm] + Crotonobetaine [cytoplasm] + ADP [cytoplasm] + Phosphate [cytoplasm] | several | - | (G_CUJ30365__46__1 or G_CUI49297__46__1) and G_CUJ30334__46__1 | -
D-fructuronate transport via proton symport, reversible (periplasm) | H+ [periplasm] + D-Fructuronate [periplasm] <=> H+ [cytoplasm] + D-Fructuronate [cytoplasm] | several | - | G_CUJ15253__46__1 | -
S-methylmethionine permease (periplasm) | H+ [periplasm] + S-Methyl-L-methionine [periplasm] => H+ [cytoplasm] + S-Methyl-L-methionine [cytoplasm] | several | - | G_CUI64052__46__1 | -
Glycolate transport via sodium symport (periplasm) | Sodium [periplasm] + Glycolate [periplasm] => Glycolate [cytoplasm] + Sodium [cytoplasm] | several | - | G_CUJ05877__46__1 | -
Glycolate transport via proton symport, reversible (periplasm) | H+ [periplasm] + Glycolate [periplasm] <=> H+ [cytoplasm] + Glycolate [cytoplasm] | several | - | - | -
Glycerol transport via channel (periplasm) | Glycerol [cytoplasm] <=> Glycerol [periplasm] | several | - | - | -
H2O transport via diffusion (periplasm) | H2O [periplasm] <=> H2O [cytoplasm] | several | - | G_CUI39848__46__1 | -
L-glutamine transport via ABC system (periplasm) | ATP [cytoplasm] + L-Glutamine [periplasm] + H2O [cytoplasm] => H+ [cytoplasm] + ADP [cytoplasm] + Phosphate [cytoplasm] + L-Glutamine [cytoplasm] | several | 3.6.3.21 | G_CUI65044__46__1 and G_CUI65026__46__1 and G_CUI65061__46__1 | -
L-glutamate transport via ABC system (periplasm) | ATP [cytoplasm] + H2O [cytoplasm] + L-Glutamate [periplasm] => H+ [cytoplasm] + ADP [cytoplasm] + Phosphate [cytoplasm] + L-Glutamate [cytoplasm] | several | 3.6.3.21 | G_CUJ24605__46__1 and G_CUJ24633__46__1 and G_CUJ24618__46__1 and G_CUJ24585__46__1 | -
4-aminobutyrate/glutamate antiport (periplasm) | 4-Aminobutanoate [cytoplasm] + L-Glutamate [periplasm] <=> 4-Aminobutanoate [periplasm] + L-Glutamate [cytoplasm] | several | - | G_CUJ37492__46__1 | -
4-aminobutyrate transport in via proton symport (periplasm) | H+ [periplasm] + 4-Aminobutanoate [periplasm] => H+ [cytoplasm] + 4-Aminobutanoate [cytoplasm] | several | - | G_CUI31320__46__1 | -
L-glutamate transport via proton symport, reversible (periplasm) | H+ [periplasm] + L-Glutamate [periplasm] <=> H+ [cytoplasm] + L-Glutamate [cytoplasm] | several | - | G_CUI79276__46__1 | -
L-histidine transport via ABC system (periplasm) | L-Histidine [periplasm] + ATP [cytoplasm] + H2O [cytoplasm] => H+ [cytoplasm] + ADP [cytoplasm] + Phosphate [cytoplasm] + L-Histidine [cytoplasm] | several | 3.6.3.21 | (G_CUI39035__46__1 and G_CUJ37573__46__1) or G_CUJ37563__46__1 or G_CUJ37594__46__1 | -
Na+/glutamate symport (periplasm) | Sodium [periplasm] + L-Glutamate [periplasm] => L-Glutamate [cytoplasm] + Sodium [cytoplasm] | several | - | G_CUI80346__46__1 | -
Glyceraldehyde facilitated diffusion (periplasm) | D-Glyceraldehyde [periplasm] <=> D-Glyceraldehyde [cytoplasm] | several | - | G_CUI39848__46__1 | -
D-galacturonate transport via proton symport, reversible (periplasm) | H+ [periplasm] + D-Galacturonate [periplasm] <=> H+ [cytoplasm] + D-Galacturonate [cytoplasm] | several | - | G_CUI88470__46__1 or G_CUJ07156__46__1 | -
D-gluconate transport via proton symport, reversible (periplasm) | H+ [periplasm] + D-Gluconate [periplasm] <=> H+ [cytoplasm] + D-Gluconate [cytoplasm] | several | - | G_CUJ15253__46__1 | -
D-glucose transport via PEP:Pyr PTS (periplasm) | Phosphoenolpyruvate [cytoplasm] + D-Glucose [periplasm] => D-Glucose 6-phosphate [cytoplasm] + Pyruvate [cytoplasm] | several | - | G_CUJ11312__46__1 | -
Urea transport via facilitate diffusion (periplasm) | Urea [periplasm] <=> Urea [cytoplasm] | several | - | G_CUI73998__46__1 | -
Xanthine transport in via proton symport (periplasm) | H+ [periplasm] + Xanthine [periplasm] => H+ [cytoplasm] + Xanthine [cytoplasm] | several | - | G_CUI88263__46__1 | -
D-glucuronate transport via proton symport, reversible (periplasm) | H+ [periplasm] + D-Glucuronate [periplasm] <=> H+ [cytoplasm] + D-Glucuronate [cytoplasm] | several | - | G_CUJ02453__46__1 | -
N-acetylmuramate transport via PEP:Pyr PTS (periplasm) | Phosphoenolpyruvate [cytoplasm] + N-Acetylmuramate [periplasm] => N-acetylmuramate 6-phosphate [cytoplasm] + Pyruvate [cytoplasm] | several | - | G_CUJ11312__46__1 | -
Guanine transport in via proton symport (periplasm) | H+ [periplasm] + Guanine [periplasm] => H+ [cytoplasm] + Guanine [cytoplasm] | several | - | G_CUI88263__46__1 | -
Aerobactin transport via ABC system (periplasm) | ATP [cytoplasm] + Aerobactin [periplasm] + H2O [cytoplasm] => H+ [cytoplasm] + ADP [cytoplasm] + Phosphate [cytoplasm] + Aerobactin [cytoplasm] | several | - | G_CUJ37295__46__1 or G_CUI76148__46__1 | -
H2s transport (periplasm) | Hydrogen sulfide [cytoplasm] => Hydrogen sulfide [periplasm] | several | - | none (spontaneous) | -
D-mannose transport via PEP:Pyr PTS (periplasm) | D-Mannose [periplasm] + Phosphoenolpyruvate [cytoplasm] => D-Mannose 6-phosphate [cytoplasm] + Pyruvate [cytoplasm] | several | - | G_CUJ11312__46__1 | -
Maltose transport via PEP:Pyr PTS (periplasm) | Maltose [periplasm] + Phosphoenolpyruvate [cytoplasm] => Maltose 6'-phosphate [cytoplasm] + Pyruvate [cytoplasm] | several | - | G_CUJ11312__46__1 | -
L-homoserineserine efflux via proton symport | H+ [periplasm] + L-Homoserine [cytoplasm] => H+ [cytoplasm] + L-Homoserine [periplasm] | several | - | G_CUJ43192__46__1 or G_CUJ43245__46__1 or G_CUJ16586__46__1 or G_CUJ15965__46__1 or G_CUJ15544__46__1 or G_CUI80013__46__1 or G_CUJ09492__46__1 or G_CUI35303__46__1 or G_CUJ18582__46__1 or G_CUJ43245__46__1 or G_CUJ22699__46__1 or G_CUJ22699__46__1 | -
O-Acetyl-L-serine export via facilitated transport | O-Acetyl-L-serine [cytoplasm] => O-Acetyl-L-serine [periplasm] | several | - | G_CUI80013__46__1 or G_CUJ24554__46__1 | -
Phosphatidylglycerol transport via ABC system (n-C16:1, periplasm) | Phosphatidylglycerol (dihexadec-9-enoyl, n-C16:1) [cytoplasm] + ATP [cytoplasm] + H2O [cytoplasm] => H+ [cytoplasm] + ADP [cytoplasm] + Phosphate [cytoplasm] + Phosphatidylglycerol (dihexadec-9-enoyl, n-C16:1) [periplasm] | several | - | G_CUI57868__46__1 | -
Phosphatidylglycerophosphate transport via ABC system (n-C12:0, periplasm) | ATP [cytoplasm] + H2O [cytoplasm] + Phosphatidylglycerophosphate (didodecanoyl, n-C12:0) [cytoplasm] => H+ [cytoplasm] + ADP [cytoplasm] + Phosphate [cytoplasm] + Phosphatidylglycerophosphate (didodecanoyl, n-C12:0) [periplasm] | several | - | G_CUI57868__46__1 | -
Phosphatidylglycerophosphate transport via ABC system (n-C16:1, periplasm) | ATP [cytoplasm] + Phosphatidylglycerophosphate (dihexadec-9-enoyl, n-C16:1) [cytoplasm] + H2O [cytoplasm] => H+ [cytoplasm] + ADP [cytoplasm] + Phosphate [cytoplasm] + Phosphatidylglycerophosphate (dihexadec-9-enoyl, n-C16:1) [periplasm] | several | - | G_CUI57868__46__1 | -
Phosphatidylglycerophosphate transport via ABC system (n-C18:1, periplasm) | ATP [cytoplasm] + H2O [cytoplasm] + Phosphatidylglycerophosphate (dioctadec-11-enoyl, n-C18:1) [cytoplasm] => H+ [cytoplasm] + ADP [cytoplasm] + Phosphate [cytoplasm] + Phosphatidylglycerophosphate (dioctadec-11-enoyl, n-C18:1) [periplasm] | several | - | G_CUI57868__46__1 | -
Phosphatidate transport via ABC system (n-C12:0, periplasm) | ATP [cytoplasm] + H2O [cytoplasm] + 1,2-didodecanoyl-sn-glycerol 3-phosphate [cytoplasm] => H+ [cytoplasm] + ADP [cytoplasm] + Phosphate [cytoplasm] + 1,2-didodecanoyl-sn-glycerol 3-phosphate [periplasm] | several | - | G_CUI57868__46__1 | -
Phosphatidate transport via ABC system (n-C16:0, periplasm) | 1,2-dihexadecanoyl-sn-glycerol 3-phosphate [cytoplasm] + ATP [cytoplasm] + H2O [cytoplasm] => H+ [cytoplasm] + ADP [cytoplasm] + Phosphate [cytoplasm] + 1,2-dihexadecanoyl-sn-glycerol 3-phosphate [periplasm] | several | - | G_CUI57868__46__1 | -
Hexanoate transport via proton symport, reversible (periplasm) | H+ [periplasm] + Hexanoate (n-C6:0) [periplasm] <=> H+ [cytoplasm] + Hexanoate (n-C6:0) [cytoplasm] | several | - | G_CUJ40912__46__1 | -
Sn-glycerol-3-phosphoethanolamine transport via ABC system (periplasm) | Sn-Glycero-3-phosphoethanolamine [periplasm] + ATP [cytoplasm] + H2O [cytoplasm] => H+ [cytoplasm] + ADP [cytoplasm] + Phosphate [cytoplasm] + Sn-Glycero-3-phosphoethanolamine [cytoplasm] | several | - | (G_CUJ15799__46__1 or G_CUI63176__46__1) and G_CUJ15785__46__1 and G_CUI63209__46__1 and G_CUI63198__46__1 | -
Sn-glycerol-3-phosphocholine transport via ABC system (periplasm) | ATP [cytoplasm] + Sn-Glycero-3-phosphocholine [periplasm] + H2O [cytoplasm] => H+ [cytoplasm] + Sn-Glycero-3-phosphocholine [cytoplasm] + ADP [cytoplasm] + Phosphate [cytoplasm] | several | - | (G_CUJ15799__46__1 or G_CUI63176__46__1) and G_CUJ15785__46__1 and G_CUI63209__46__1 and G_CUI63198__46__1 | -
Phosphatidate transport via ABC system (n-C18:1, periplasm) | 1,2-dioctadec-11-enoyl-sn-glycerol 3-phosphate [cytoplasm] + ATP [cytoplasm] + H2O [cytoplasm] => H+ [cytoplasm] + ADP [cytoplasm] + Phosphate [cytoplasm] + 1,2-dioctadec-11-enoyl-sn-glycerol 3-phosphate [periplasm] | several | - | G_CUI57868__46__1 | -
Phosphatidylglycerol transport via ABC system (n-C16:0, periplasm) | ATP [cytoplasm] + Phosphatidylglycerol (dihexadecanoyl, n-C16:0) [cytoplasm] + H2O [cytoplasm] => H+ [cytoplasm] + ADP [cytoplasm] + Phosphate [cytoplasm] + Phosphatidylglycerol (dihexadecanoyl, n-C16:0) [periplasm] | several | - | G_CUI57868__46__1 | -
Fructose transport via PEP:Pyr PTS (f6p generating) (periplasm) | Phosphoenolpyruvate [cytoplasm] + D-Fructose [periplasm] => D-Fructose 6-phosphate [cytoplasm] + Pyruvate [cytoplasm] | several | - | G_CUJ11312__46__1 | -
Phosphatidylglycerophosphate transport via ABC system (n-C14:0, periplasm) | ATP [cytoplasm] + Phosphatidylglycerophosphate (ditetradecanoyl, n-C14:0) [cytoplasm] + H2O [cytoplasm] => H+ [cytoplasm] + ADP [cytoplasm] + Phosphate [cytoplasm] + Phosphatidylglycerophosphate (ditetradecanoyl, n-C14:0) [periplasm] | several | - | G_CUI57868__46__1 | -
Hydrogen transport diffusion (periplasm) | Hydrogen [periplasm] <=> Hydrogen [cytoplasm] | several | - | none (spontaneous) | -
D-glucosamine transport via PEP:Pyr PTS (periplasm) | Phosphoenolpyruvate [cytoplasm] + D-Glucosamine [periplasm] => D-Glucosamine 6-phosphate [cytoplasm] + Pyruvate [cytoplasm] | several | - | G_CUJ11312__46__1 | -
KDO(2)-lipid IV A transport via ABC system (periplasm) | ATP [cytoplasm] + H2O [cytoplasm] + KDO(2)-lipid IV(A) [cytoplasm] => H+ [cytoplasm] + ADP [cytoplasm] + Phosphate [cytoplasm] + KDO(2)-lipid IV(A) [periplasm] | several | - | G_CUI57868__46__1 | -
Phosphatidylethanolamine transport via ABC system (n-C14:1, periplasm) | ATP [cytoplasm] + Phosphatidylethanolamine (ditetradec-7-enoyl, n-C14:1) [cytoplasm] + H2O [cytoplasm] => H+ [cytoplasm] + ADP [cytoplasm] + Phosphate [cytoplasm] + Phosphatidylethanolamine (ditetradec-7-enoyl, n-C14:1) [periplasm] | several | - | G_CUI57868__46__1 | -
Phosphatidylethanolamine transport via ABC system (n-C16:0, periplasm) | ATP [cytoplasm] + Phosphatidylethanolamine (dihexadecanoyl, n-C16:0) [cytoplasm] + H2O [cytoplasm] => H+ [cytoplasm] + ADP [cytoplasm] + Phosphate [cytoplasm] + Phosphatidylethanolamine (dihexadecanoyl, n-C16:0) [periplasm] | several | - | G_CUI57868__46__1 | -
Phosphatidylethanolamine transport via ABC system (n-C16:1, periplasm) | ATP [cytoplasm] + H2O [cytoplasm] + Phosphatidylethanolamine (dihexadec-9enoyl, n-C16:1) [cytoplasm] => H+ [cytoplasm] + ADP [cytoplasm] + Phosphate [cytoplasm] + Phosphatidylethanolamine (dihexadec-9enoyl, n-C16:1) [periplasm] | several | - | G_CUI57868__46__1 | -
Phosphatidylglycerol transport via ABC system (n-C14:0, periplasm) | ATP [cytoplasm] + H2O [cytoplasm] + Phosphatidylglycerol (ditetradecanoyl, n-C14:0) [cytoplasm] => H+ [cytoplasm] + ADP [cytoplasm] + Phosphate [cytoplasm] + Phosphatidylglycerol (ditetradecanoyl, n-C14:0) [periplasm] | several | - | G_CUI57868__46__1 | -
Phosphatidylglycerol transport via ABC system (n-C14:1, periplasm) | ATP [cytoplasm] + H2O [cytoplasm] + Phosphatidylglycerol (ditetradec-7-enoyl, n-C14:1) [cytoplasm] => H+ [cytoplasm] + Phosphatidylglycerol (ditetradec-7-enoyl, n-C14:1) [periplasm] + ADP [cytoplasm] + Phosphate [cytoplasm] | several | - | G_CUI57868__46__1 | -
Phosphatidylglycerol transport via ABC system (n-C18:0, periplasm) | ATP [cytoplasm] + Phosphatidylglycerol (dioctadecanoyl, n-C18:0) [cytoplasm] + H2O [cytoplasm] => H+ [cytoplasm] + ADP [cytoplasm] + Phosphate [cytoplasm] + Phosphatidylglycerol (dioctadecanoyl, n-C18:0) [periplasm] | several | - | G_CUI57868__46__1 | -
Phosphatidylglycerol transport via ABC system (n-C18:1, periplasm) | ATP [cytoplasm] + H2O [cytoplasm] + Phosphatidylglycerol (dioctadec-11-enoyl, n-C18:1) [cytoplasm] => H+ [cytoplasm] + ADP [cytoplasm] + Phosphate [cytoplasm] + Phosphatidylglycerol (dioctadec-11-enoyl, n-C18:1) [periplasm] | several | - | G_CUI57868__46__1 | -
Phosphatidylglycerophosphate transport via ABC system (n-C14:1, periplasm) | Phosphatidylglycerophosphate (ditetradec-7-enoyl, n-C14:1) [cytoplasm] + ATP [cytoplasm] + H2O [cytoplasm] => H+ [cytoplasm] + ADP [cytoplasm] + Phosphate [cytoplasm] + Phosphatidylglycerophosphate (ditetradec-7-enoyl, n-C14:1) [periplasm] | several | - | G_CUI57868__46__1 | -
Phosphatidylglycerophosphate transport via ABC system (n-C16:0, periplasm) | ATP [cytoplasm] + Phosphatidylglycerophosphate (dihexadecanoyl, n-C16:0) [cytoplasm] + H2O [cytoplasm] => H+ [cytoplasm] + Phosphatidylglycerophosphate (dihexadecanoyl, n-C16:0) [periplasm] + ADP [cytoplasm] + Phosphate [cytoplasm] | several | - | G_CUI57868__46__1 | -
Phosphatidylglycerophosphate transport via ABC system (n-C18:0, periplasm) | ATP [cytoplasm] + H2O [cytoplasm] + Phosphatidylglycerophosphate (dioctadecanoyl, n-C18:0) [cytoplasm] => H+ [cytoplasm] + ADP [cytoplasm] + Phosphate [cytoplasm] + Phosphatidylglycerophosphate (dioctadecanoyl, n-C18:0) [periplasm] | several | - | G_CUJ07996__46__1 | -
Phosphatidate transport via ABC system (n-C14:0, periplasm) | 1,2-ditetradecanoyl-sn-glycerol 3-phosphate [cytoplasm] + ATP [cytoplasm] + H2O [cytoplasm] => H+ [cytoplasm] + ADP [cytoplasm] + Phosphate [cytoplasm] + 1,2-ditetradecanoyl-sn-glycerol 3-phosphate [periplasm] | several | - | G_CUI57868__46__1 | -
Phosphatidylglycerol transport via ABC system (n-C12:0, periplasm) | Phosphatidylglycerol (didodecanoyl, n-C12:0) [cytoplasm] + ATP [cytoplasm] + H2O [cytoplasm] => H+ [cytoplasm] + ADP [cytoplasm] + Phosphate [cytoplasm] + Phosphatidylglycerol (didodecanoyl, n-C12:0) [periplasm] | several | - | G_CUI57868__46__1 | -
Phosphatidylethanolamine transport via ABC system (n-C14:0, periplasm) | ATP [cytoplasm] + H2O [cytoplasm] + Phosphatidylethanolamine (ditetradecanoyl, n-C14:0) [cytoplasm] => H+ [cytoplasm] + Phosphatidylethanolamine (ditetradecanoyl, n-C14:0) [periplasm] + ADP [cytoplasm] + Phosphate [cytoplasm] | several | - | G_CUI57868__46__1 | -
Phosphatidate transport via ABC system (n-C14:1, periplasm) | 1,2-ditetradec-7-enoyl-sn-glycerol 3-phosphate [cytoplasm] + ATP [cytoplasm] + H2O [cytoplasm] => H+ [cytoplasm] + ADP [cytoplasm] + Phosphate [cytoplasm] + 1,2-ditetradec-7-enoyl-sn-glycerol 3-phosphate [periplasm] | several | - | G_CUI57868__46__1 | -
Phosphatidate transport via ABC system (n-C16:1, periplasm) | ATP [cytoplasm] + 1,2-dihexadec-9-enoyl-sn-glycerol 3-phosphate [cytoplasm] + H2O [cytoplasm] => H+ [cytoplasm] + ADP [cytoplasm] + Phosphate [cytoplasm] + 1,2-dihexadec-9-enoyl-sn-glycerol 3-phosphate [periplasm] | several | - | G_CUI57868__46__1 | -
Phosphatidate transport via ABC system (n-C18:0, periplasm) | ATP [cytoplasm] + H2O [cytoplasm] + 1,2-dioctadecanoyl-sn-glycerol 3-phosphate [cytoplasm] => H+ [cytoplasm] + ADP [cytoplasm] + Phosphate [cytoplasm] + 1,2-dioctadecanoyl-sn-glycerol 3-phosphate [periplasm] | several | - | G_CUI57868__46__1 | -
Phosphatidylethanolamine transport via ABC system (n-C12:0, periplasm) | ATP [cytoplasm] + Phosphatidylethanolamine (didodecanoyl, n-C12:0) [cytoplasm] + H2O [cytoplasm] => H+ [cytoplasm] + Phosphatidylethanolamine (didodecanoyl, n-C12:0) [periplasm] + ADP [cytoplasm] + Phosphate [cytoplasm] | several | - | G_CUI57868__46__1 | -